A KEGG organism pathway
Organism: Pseudomonas sp. CCOS 191 (Prokaryotes > Bacteria > other Gammaproteobacteria > Pseudomonas)
The steps and any description are KEGG's general ones. This genome's genes are matched to them by orthology.

[Genes]
  mutS (CCOS191_4151): DNA mismatch repair protein MutS [K03555]
  mutL (CCOS191_0591): DNA mismatch repair protein MutL [K03572]
  uvrD (CCOS191_5247): DNA helicase II [K03657; EC 5.6.2.4]
  sbcB (CCOS191_4287): Exodeoxyribonuclease I [K01141; EC 3.1.11.1]
  xseA (CCOS191_1032): Exodeoxyribonuclease 7 large subunit [K03601; EC 3.1.11.6]
  CCOS191_4796: hypothetical protein [K03602; EC 3.1.11.6]
  recJ (CCOS191_1096): Single-stranded-DNA-specific exonuclease RecJ [K07462; EC 3.1.-.-]
  CCOS191_3262: single-stranded DNA-binding protein [K03111]
  ssb (CCOS191_4837): Single-stranded DNA-binding protein [K03111]
  dnaE (CCOS191_1131): DNA polymerase III subunit alpha [K02337; EC 2.7.7.7]
  dnaN (CCOS191_0002): DNA polymerase III subunit beta [K02338; EC 2.7.7.7]
  CCOS191_3689: DNA polymerase III subunit gamma/tau [K02343; EC 2.7.7.7]
  CCOS191_4748: DNA polymerase III subunit delta [K02340; EC 2.7.7.7]
  holB (CCOS191_3759): DNA polymerase III subunit delta' [K02341; EC 2.7.7.7]
  CCOS191_4971: DNA polymerase III subunit epsilon [K02342; EC 2.7.7.7]
  dnaQ (CCOS191_1688): DNA polymerase III subunit epsilon [K02342; EC 2.7.7.7]
  holC (CCOS191_0992): DNA polymerase III subunit chi [K02339; EC 2.7.7.7]
  ligA (CCOS191_3695): DNA ligase [K01972; EC 6.5.1.2]
  ligB (CCOS191_0521): DNA ligase B [K01972; EC 6.5.1.2]
  CCOS191_3513: D12 class N6 adenine-specific DNA methyltransferase [K06223; EC 2.1.1.72]

This pathway is Mismatch repair - Pseudomonas sp. CCOS 191.
KEGG pathway psec03430
Class: Genetic Information Processing > Replication and repair
